One subsystem of SRR22360832_bin.28 (ParkinsonLab/Chicken_microbiome), a genome-scale metabolic model of an organism or community that the file does not name: 3 reactions and 2 genes.

reaction | equation | compartment | EC | gene rule | PMID
L-Leucine:2-oxoglutarate aminotransferase | 2-Oxoglutarate + L-Leucine <=> L-Glutamate + 4MOP | cytosol | 2.6.1.42 | k141_29737_17046_16024 or k141_29737_20132_18942 | -
L-Valine:2-oxoglutarate aminotransferase | 2-Oxoglutarate + L-Valine <=> L-Glutamate + 3-Methyl-2-oxobutanoate | cytosol | 2.6.1.42 | k141_29737_17046_16024 or k141_29737_20132_18942 | -
L-Isoleucine:2-oxoglutarate aminotransferase | 2-Oxoglutarate + L-Isoleucine <=> L-Glutamate + 3MOP | cytosol | 2.6.1.42 | k141_29737_17046_16024 or k141_29737_20132_18942 | -

Genes: k141_29737_17046_16024, k141_29737_20132_18942

Subsystem: L-isoleucine degradation I